SRR9220190.asm1 (Gibbons-Lab/2021_microbiome_course_data): Glycine, serine and threonine metabolism
Organism: an organism or community that the file does not name
6 reactions and 9 genes.
The model file names no subsystems; reactions are grouped by the subsystem or pathway that their identifiers have in BiGG, VMH, KEGG or MetaCyc, so a group may be only a fragment of its pathway.

- Choline + NADP+ → Betaine aldehyde + H+ + NADPH in the cytosol. CHOLD3, encoded by k141_71_11.
- Betaine aldehyde + H2O + NAD+ → Glycine betaine + 2 H+ + NADH in the cytosol. Betaine-aldehyde dehydrogenase (EC 1.2.1.8), encoded by k141_71_48. Rhea 15305, 15306; KEGG R02565; MetaNetX MNXR96237.
- Hydrogen sulfide + L-Serine ⇌ L-Cysteine + H2O in the cytosol. L-cysteine (EC 4.2.1.22, 4.4.1.1), encoded by k141_678_85. KEGG R00891; MetaNetX MNXR96986.
- Glycine + H+ + Lipoylprotein S2X → S Aminomethyldihydrolipoylprotein CH6NS2X + CO2 in the cytosol. Glycine-cleavage complex (EC 1.4.4.2), encoded by k141_852_72 or (k141_688_53 and k141_852_72). KEGG R03425; MetaNetX MNXR100067.
- 2-Oxobutanoate + CoA + NAD+ → CO2 + NADH + Propanoyl-CoA in the cytosol. 2-Oxobutanoate dehydrogenase, cytosolic, encoded by (k141_688_54 and k141_688_55 and k141_688_56) or (k141_688_53 and k141_688_54 and k141_688_55 and k141_688_56). Rhea 33223, 33224; MetaNetX MNXR102133.
- L-Serine ⇌ D-Serine in the cytosol. Serine racemase (EC 5.1.1.10, 5.1.1.18), encoded by k141_351_59. Rhea 10980, 10981; KEGG R00589; MetaNetX MNXR104348.